Glycerolipid metabolism in Amycolatopsis mediterranei S699
Subsystem of Path2Models BMID000000142473, a genome-scale metabolic model of Amycolatopsis mediterranei S699. It holds 7 reactions and 22 genes.
The model assigns no subsystems; reactions are grouped by the KEGG pathway of their KEGG reaction, so a group may be only a fragment of its pathway. Arrows are two-way because the pipeline did not curate directions.

- H(+) + 3-phospho-D-glycerate + ADP ⇌ D-glycerate + ATP in the intracellular. ATP:(R)-glycerate 3-phosphotransferase (EC 2.7.1.31), encoded by AMES_1835 or AMES_4534.
- H2O + UDP-alpha-D-6-sulfoquinovose ⇌ UDP-D-glucose(2-) + HSO(3)(-) in the intracellular. UDP-6-sulfo-6-deoxyglucose sulfohydrolase (EC 3.13.1.1), encoded by AMES_4921.
- a 1,2-diacylglycerol-3-phosphate + CoA ⇌ 1-acyl-sn-glycerol 3-phosphate + acyl-CoA in the intracellular. acyl-CoA:1-acyl-sn-glycerol-3-phosphate 2-O-acyltransferase (EC 2.3.1.51), encoded by AMES_1044 or AMES_2430 or AMES_5914.
- H(+) + ADP + glycerone phosphate ⇌ ATP + glycerone in the intracellular. ATP:glycerone phosphotransferase (EC 2.7.1.29), encoded by AMES_7630 or AMES_7631.
- H(+) + sn-glycerol 3-phosphate(2-) + ADP ⇌ ATP + alditol in the intracellular. ATP:glycerol 3-phosphotransferase (EC 2.7.1.30), encoded by AMES_0922 or AMES_4357 or AMES_4360.
- H2O + sn-glycerol 3-phosphate(2-) ⇌ alditol + phosphate in the intracellular. sn-glycerol-3-phosphate phosphohydrolase (EC 3.1.3.21), encoded by AMES_0922 or AMES_4357 or AMES_4360.
- 3-[alpha-D-galactosyl-(1->6)-beta-D-galactosyl]-1,2-diacyl-sn-glycerol + H2O ⇌ D-galactopyranose + 1,2-diacyl-3-beta-D-galactosyl-sn-glycerol in the intracellular. Digalactosyl-diacylglycerol galactohydrolase (EC 3.2.1.22), encoded by AMES_0851 or AMES_1733 or AMES_1837 or AMES_1907 or AMES_3604 or AMES_3705 or AMES_3867 or AMES_4982 or AMES_6702 or AMES_7275 or AMES_8853.